Microbial metabolism in diverse environments - Burkholderia ambifaria MC40-6 (part 1 of 3)
KEGG pathway bac01120
Organism: Burkholderia ambifaria MC40-6 (Prokaryotes > Bacteria > Betaproteobacteria > Burkholderia)
The steps and any description are KEGG's general ones. This genome's genes are matched to them by orthology.
Class: Pathway map

[Pentose phosphate pathway (Pentose phosphate cycle) (module M00004, complete in this genome)]
1) beta-D-Glucose 6-phosphate <=> D-Glucono-1,5-lactone 6-phosphate. beta-D-Glucose 6-phosphate + NADP+ <=> D-Glucono-1,5-lactone 6-phosphate + NADPH + H+ (R02736, EC 1.1.1.363, 1.1.1.49). Catalysed by glucose-6-phosphate 1-dehydrogenase: BamMC406_0839, BamMC406_5293. Alternatively: beta-D-Glucose 6-phosphate + NAD+ <=> D-Glucono-1,5-lactone 6-phosphate + NADH + H+ (R10907, EC 1.1.1.363). Catalysed by glucose-6-phosphate 1-dehydrogenase: BamMC406_0839, BamMC406_5293.
2) D-Glucono-1,5-lactone 6-phosphate <=> 6-Phospho-D-gluconate. D-Glucono-1,5-lactone 6-phosphate + H2O <=> 6-Phospho-D-gluconate (R02035, EC 3.1.1.31). Catalysed by 6-phosphogluconolactonase: BamMC406_0838; 6-phosphogluconolactonase: BamMC406_2099, BamMC406_2241, BamMC406_5886.
3) 6-Phospho-D-gluconate <=> D-Ribulose 5-phosphate. 6-Phospho-D-gluconate + NADP+ <=> D-Ribulose 5-phosphate + CO2 + NADPH + H+ (R01528, EC 1.1.1.44). Catalysed by 6-phosphogluconate dehydrogenase: BamMC406_3801. Alternatively: 6-Phospho-D-gluconate + NAD+ <=> D-Ribulose 5-phosphate + CO2 + NADH + H+ (R10221, EC 1.1.1.343). Catalysed by 6-phosphogluconate dehydrogenase: BamMC406_3801.
4) D-Ribulose 5-phosphate <=> D-Xylulose 5-phosphate (R01529, EC 5.1.3.1). Catalysed by ribulose-phosphate 3-epimerase: BamMC406_0465.
5) From the product of step 3: D-Ribulose 5-phosphate <=> D-Ribose 5-phosphate. D-Ribose 5-phosphate <=> D-Ribulose 5-phosphate (R01056, EC 5.3.1.6). Catalysed by ribose 5-phosphate isomerase A: BamMC406_1471.
6) D-Ribose 5-phosphate + D-Xylulose 5-phosphate <=> Sedoheptulose 7-phosphate + D-Glyceraldehyde 3-phosphate. Sedoheptulose 7-phosphate + D-Glyceraldehyde 3-phosphate <=> D-Ribose 5-phosphate + D-Xylulose 5-phosphate (R01641, EC 2.2.1.1). Catalysed by transketolase: BamMC406_0562, BamMC406_2287, BamMC406_2288, BamMC406_4663, BamMC406_4664, BamMC406_4930, BamMC406_4931.
7) Sedoheptulose 7-phosphate + D-Glyceraldehyde 3-phosphate <=> D-Erythrose 4-phosphate + D-Fructose 6-phosphate (R08575, EC 2.2.1.2). Catalysed by transaldolase: BamMC406_2254.
8) D-Erythrose 4-phosphate + D-Xylulose 5-phosphate <=> D-Fructose 6-phosphate + D-Glyceraldehyde 3-phosphate. D-Fructose 6-phosphate + D-Glyceraldehyde 3-phosphate <=> D-Erythrose 4-phosphate + D-Xylulose 5-phosphate (R01067, EC 2.2.1.1). Catalysed by transketolase: BamMC406_0562, BamMC406_2287, BamMC406_2288, BamMC406_4663, BamMC406_4664, BamMC406_4930, BamMC406_4931.
9) D-Fructose 6-phosphate <=> alpha-D-Glucose 6-phosphate. alpha-D-Glucose 6-phosphate <=> D-Fructose 6-phosphate (R13199, EC 5.3.1.9). Catalysed by glucose-6-phosphate isomerase: BamMC406_1835.
10) alpha-D-Glucose 6-phosphate <=> beta-D-Glucose 6-phosphate (R02739, EC 5.3.1.9). Catalysed by glucose-6-phosphate isomerase: BamMC406_1835.

[Benzoate degradation, benzoate => catechol / methylbenzoate => methylcatechol (module M00551, complete in this genome)]
1) Benzoate <=> (1R,6S)-1,6-Dihydroxycyclohexa-2,4-diene-1-carboxylate. Benzoate + NADH + H+ + Oxygen <=> (1R,6S)-1,6-Dihydroxycyclohexa-2,4-diene-1-carboxylate + NAD+ (R05621, EC 1.14.12.10). Catalysed by benzoate/toluate 1,2-dioxygenase subunit alpha: BamMC406_6299; benzoate/toluate 1,2-dioxygenase subunit beta: BamMC406_6298; benzoate/toluate 1,2-dioxygenase reductase component: BamMC406_6297.
2) (1R,6S)-1,6-Dihydroxycyclohexa-2,4-diene-1-carboxylate <=> Catechol. (1R,6S)-1,6-Dihydroxycyclohexa-2,4-diene-1-carboxylate + NAD+ <=> Catechol + NADH + CO2 + H+ (R00813, EC 1.3.1.25). Catalysed by dihydroxycyclohexadiene carboxylate dehydrogenase: BamMC406_6296.
3) New starting compound: Toluate <=> cis-1,2-Dihydroxy-4-methylcyclohexa-3,5-diene-1-carboxylate. Toluate + Oxygen + NADH + H+ <=> cis-1,2-Dihydroxy-4-methylcyclohexa-3,5-diene-1-carboxylate + NAD+ (R05290, EC 1.14.12.-). Catalysed by benzoate/toluate 1,2-dioxygenase subunit alpha: BamMC406_6299; benzoate/toluate 1,2-dioxygenase subunit beta: BamMC406_6298; benzoate/toluate 1,2-dioxygenase reductase component: BamMC406_6297.
4) cis-1,2-Dihydroxy-4-methylcyclohexa-3,5-diene-1-carboxylate <=> 4-Methylcatechol. cis-1,2-Dihydroxy-4-methylcyclohexa-3,5-diene-1-carboxylate + NAD+ <=> 4-Methylcatechol + CO2 + NADH + H+ (R05292, EC 1.3.1.67). Catalysed by dihydroxycyclohexadiene carboxylate dehydrogenase: BamMC406_6296.
5) New starting compound: o-Toluate <=> 1,2-Dihydroxy-6-methylcyclohexa-3,5-dienecarboxylate. o-Toluate + Oxygen + NADH + H+ <=> 1,2-Dihydroxy-6-methylcyclohexa-3,5-dienecarboxylate + NAD+ (R05428, EC 1.14.12.-). Catalysed by benzoate/toluate 1,2-dioxygenase subunit alpha: BamMC406_6299; benzoate/toluate 1,2-dioxygenase subunit beta: BamMC406_6298; benzoate/toluate 1,2-dioxygenase reductase component: BamMC406_6297.
6) 1,2-Dihydroxy-6-methylcyclohexa-3,5-dienecarboxylate <=> 2,3-Dihydroxytoluene. 1,2-Dihydroxy-6-methylcyclohexa-3,5-dienecarboxylate + NAD+ <=> 2,3-Dihydroxytoluene + NADH + CO2 + H+ (R05314, EC 1.3.1.68). Catalysed by dihydroxycyclohexadiene carboxylate dehydrogenase: BamMC406_6296.
7) New starting compound: m-Methylbenzoate <=> 1,6-Dihydroxy-5-methylcyclohexa-2,4-dienecarboxylate. m-Methylbenzoate + NADH + Oxygen + H+ <=> 1,6-Dihydroxy-5-methylcyclohexa-2,4-dienecarboxylate + NAD+ (R05665, EC 1.14.12.-). Catalysed by benzoate/toluate 1,2-dioxygenase subunit alpha: BamMC406_6299; benzoate/toluate 1,2-dioxygenase subunit beta: BamMC406_6298; benzoate/toluate 1,2-dioxygenase reductase component: BamMC406_6297.
8) 1,6-Dihydroxy-5-methylcyclohexa-2,4-dienecarboxylate <=> 2,3-Dihydroxytoluene. 1,6-Dihydroxy-5-methylcyclohexa-2,4-dienecarboxylate + NAD+ <=> 2,3-Dihydroxytoluene + CO2 + NADH + H+ (R05309, EC 1.3.1.-). Catalysed by dihydroxycyclohexadiene carboxylate dehydrogenase: BamMC406_6296.

[Methylcitrate cycle (module M00982, complete in this genome)]
1) Oxaloacetate + Propanoyl-CoA <=> 2-Methylcitrate. 2-Methylcitrate + CoA <=> Propanoyl-CoA + Oxaloacetate + H2O (R00931, EC 2.3.3.5). Catalysed by 2-methylcitrate synthase: BamMC406_5388.
2) 2-Methylcitrate <=> 2-Methyl-trans-aconitate. 2-Methylcitrate <=> 2-Methyl-trans-aconitate + H2O (R11263, EC 4.2.1.117). Catalysed by 2-methylcitrate dehydratase (2-methyl-trans-aconitate forming): BamMC406_5387.
3) 2-Methyl-trans-aconitate <=> (Z)-But-2-ene-1,2,3-tricarboxylate (R11264, EC 5.3.3.-). Catalysed by 2-methylaconitate isomerase: BamMC406_5386.
  Alternative to steps 2-3: 2-Methylcitrate <=> (Z)-But-2-ene-1,2,3-tricarboxylate. 2-Methylcitrate <=> (Z)-But-2-ene-1,2,3-tricarboxylate + H2O (R04424, EC 4.2.1.79). Catalysed by 2-methylcitrate dehydratase: BamMC406_3822.
4) (Z)-But-2-ene-1,2,3-tricarboxylate <=> (2S,3R)-3-Hydroxybutane-1,2,3-tricarboxylate. (2S,3R)-3-Hydroxybutane-1,2,3-tricarboxylate <=> (Z)-But-2-ene-1,2,3-tricarboxylate + H2O (R04425, EC 4.2.1.99). Catalysed by aconitate hydratase 2 / 2-methylisocitrate dehydratase: BamMC406_6450; aconitate hydratase A / 2-methylisocitrate dehydratase: BamMC406_3821.
5) (2S,3R)-3-Hydroxybutane-1,2,3-tricarboxylate <=> Succinate. (2S,3R)-3-Hydroxybutane-1,2,3-tricarboxylate <=> Pyruvate + Succinate (R00409, EC 4.1.3.30). Catalysed by isocitrate/methylisocitrate lyase: BamMC406_1950, BamMC406_4340; methylisocitrate lyase: BamMC406_5389.
6) Succinate <=> Fumarate. Quinone + Succinate <=> Hydroquinone + Fumarate (R02164, EC 1.3.5.1). Catalysed by succinate dehydrogenase flavoprotein subunit: BamMC406_3829; succinate dehydrogenase iron-sulfur subunit: BamMC406_3830; succinate dehydrogenase cytochrome b subunit: BamMC406_3827; succinate dehydrogenase membrane anchor subunit: BamMC406_3828.
7) Fumarate <=> (S)-Malate. (S)-Malate <=> Fumarate + H2O (R01082, EC 4.2.1.2). Catalysed by fumarate hydratase, class I: BamMC406_2112; fumarate hydratase, class II: BamMC406_0970.
8) (S)-Malate <=> Oxaloacetate. (S)-Malate + NAD+ <=> Oxaloacetate + NADH + H+ (R00342, EC 1.1.1.37). Catalysed by malate dehydrogenase: BamMC406_3825, BamMC406_4642. Alternatively: (S)-Malate + Quinone <=> Oxaloacetate + Hydroquinone (R00361, EC 1.1.5.4). Catalysed by malate dehydrogenase (quinone): BamMC406_3251.

[Homoprotocatechuate degradation, homoprotocatechuate => 2-oxohept-3-enedioate (module M00533, complete in this genome)]
1) 3,4-Dihydroxyphenylacetate <=> 2-Hydroxy-5-carboxymethylmuconate semialdehyde. 3,4-Dihydroxyphenylacetate + Oxygen <=> 2-Hydroxy-5-carboxymethylmuconate semialdehyde (R03303, EC 1.13.11.15). Catalysed by 3,4-dihydroxyphenylacetate 2,3-dioxygenase: BamMC406_4130.
2) 2-Hydroxy-5-carboxymethylmuconate semialdehyde <=> 5-Carboxymethyl-2-hydroxymuconate. 2-Hydroxy-5-carboxymethylmuconate semialdehyde + NAD+ + H2O <=> 5-Carboxymethyl-2-hydroxymuconate + NADH + H+ (R04418, EC 1.2.1.60). Catalysed by 5-carboxymethyl-2-hydroxymuconic-semialdehyde dehydrogenase: BamMC406_4129.
3) 5-Carboxymethyl-2-hydroxymuconate <=> 5-Carboxy-2-oxohept-3-enedioate (R04379, EC 5.3.3.10). Catalysed by 5-carboxymethyl-2-hydroxymuconate isomerase: BamMC406_4131.
4) 5-Carboxy-2-oxohept-3-enedioate <=> 2-Hydroxyhepta-2,4-dienedioate. 5-Carboxy-2-oxohept-3-enedioate <=> 2-Hydroxyhepta-2,4-dienedioate + CO2 (R04380, EC 4.1.1.68). Catalysed by 5-oxopent-3-ene-1,2,5-tricarboxylate decarboxylase / 2-hydroxyhepta-2,4-diene-1,7-dioate isomerase: BamMC406_4127, BamMC406_4128.
5) 2-Hydroxyhepta-2,4-dienedioate <=> 2-Oxohept-3-enedioate. 2-Oxohept-3-enedioate <=> 2-Hydroxyhepta-2,4-dienedioate (R04134, EC 5.3.3.-). Catalysed by 5-oxopent-3-ene-1,2,5-tricarboxylate decarboxylase / 2-hydroxyhepta-2,4-diene-1,7-dioate isomerase: BamMC406_4127, BamMC406_4128.

[Entner-Doudoroff pathway, glucose-6P => glyceraldehyde-3P + pyruvate (module M00008, complete in this genome)]
1) beta-D-Glucose 6-phosphate <=> D-Glucono-1,5-lactone 6-phosphate. Reaction R02736 (BamMC406_0839, BamMC406_5293), as in step 1 of module M00004.
2) D-Glucono-1,5-lactone 6-phosphate <=> 6-Phospho-D-gluconate. Reaction R02035 (BamMC406_0838, BamMC406_2099, BamMC406_2241, BamMC406_5886), as in step 2 of module M00004.
3) 6-Phospho-D-gluconate <=> 2-Dehydro-3-deoxy-6-phospho-D-gluconate. 6-Phospho-D-gluconate <=> 2-Dehydro-3-deoxy-6-phospho-D-gluconate + H2O (R02036, EC 4.2.1.12). Catalysed by phosphogluconate dehydratase: BamMC406_0581.
4) 2-Dehydro-3-deoxy-6-phospho-D-gluconate <=> D-Glyceraldehyde 3-phosphate + Pyruvate (R05605, EC 4.1.2.14). Catalysed by 2-dehydro-3-deoxyphosphogluconate aldolase / (4S)-4-hydroxy-2-oxoglutarate aldolase: BamMC406_0582.

[Catechol ortho-cleavage, catechol => 3-oxoadipate (module M00568, complete in this genome)]
1) Catechol <=> cis,cis-Muconate. Catechol + Oxygen <=> cis,cis-Muconate (R00817, EC 1.13.11.1). Catalysed by catechol 1,2-dioxygenase: BamMC406_3661, BamMC406_6300.
2) cis,cis-Muconate <=> (S)-5-Oxo-2,5-dihydrofuran-2-acetate (R06989, EC 5.5.1.1). Catalysed by muconate cycloisomerase: BamMC406_3662, BamMC406_6302.
3) (S)-5-Oxo-2,5-dihydrofuran-2-acetate <=> 2-Oxo-2,3-dihydrofuran-5-acetate (R06990, EC 5.3.3.4). Catalysed by muconolactone D-isomerase: BamMC406_3660, BamMC406_6301.
4) 2-Oxo-2,3-dihydrofuran-5-acetate <=> 3-Oxoadipate. 2-Oxo-2,3-dihydrofuran-5-acetate + H2O <=> 3-Oxoadipate (R02991, EC 3.1.1.24). Catalysed by 3-oxoadipate enol-lactonase: BamMC406_3161.

[Ectoine degradation, ectoine => aspartate (module M00919, complete in this genome)]
1) Ectoine <=> N(alpha)-Acetyl-L-2,4-diaminobutyrate. Ectoine + H2O <=> N(alpha)-Acetyl-L-2,4-diaminobutyrate (R09800, EC 3.5.4.44). Catalysed by ectoine hydrolase: BamMC406_5776.
2) N(alpha)-Acetyl-L-2,4-diaminobutyrate <=> L-2,4-Diaminobutanoate. N(alpha)-Acetyl-L-2,4-diaminobutyrate + H2O <=> L-2,4-Diaminobutanoate + Acetate (R09801, EC 3.5.1.125). Catalysed by N2-acetyl-L-2,4-diaminobutanoate deacetylase: BamMC406_5777.
3) L-2,4-Diaminobutanoate <=> L-Aspartate 4-semialdehyde. L-Glutamate + L-Aspartate 4-semialdehyde <=> 2-Oxoglutarate + L-2,4-Diaminobutanoate (R06977, EC 2.6.1.76). Catalysed by L-2,4-diaminobutyrate transaminase: BamMC406_5780.
4) L-Aspartate 4-semialdehyde <=> L-Aspartate. L-Aspartate 4-semialdehyde + NAD+ + H2O <=> L-Aspartate + NADH + H+ (R09805, EC 1.2.1.-). Catalysed by aspartate-semialdehyde dehydrogenase: BamMC406_5779.

[Dissimilatory nitrate reduction, nitrate => ammonia (module M00530, complete in this genome)]
1) Nitrate <=> Nitrite. Nitrite + Acceptor + H2O <=> Nitrate + Reduced acceptor (R00798, EC 1.7.99.-). Catalysed by nitrate reductase / nitrite oxidoreductase, alpha subunit: BamMC406_6464; nitrate reductase / nitrite oxidoreductase, beta subunit: BamMC406_6463; nitrate reductase gamma subunit: BamMC406_6461. Alternatively: Nitrate + Hydroquinone <=> Nitrite + Quinone + H2O (R09497, EC 1.7.5.1). Catalysed by nitrate reductase / nitrite oxidoreductase, alpha subunit: BamMC406_6464; nitrate reductase / nitrite oxidoreductase, beta subunit: BamMC406_6463; nitrate reductase gamma subunit: BamMC406_6461.
2) Nitrite <=> Ammonia. Ammonia + 3 NAD+ + 2 H2O <=> Nitrite + 3 NADH + 3 H+ (R00787, EC 1.7.1.15). Catalysed by nitrite reductase (NADH) large subunit: BamMC406_4400; nitrite reductase (NADH) small subunit: BamMC406_4399.

[Anthranilate degradation, anthranilate => catechol (module M00637, complete in this genome)]
1) Anthranilate <=> Catechol. Anthranilate + Oxygen + NADH + H+ <=> Catechol + Ammonia + CO2 + NAD+ (R00823, EC 1.14.12.1). Catalysed by anthranilate 1,2-dioxygenase large subunit: BamMC406_3667; anthranilate 1,2-dioxygenase small subunit: BamMC406_3668; anthranilate 1,2-dioxygenase ferredoxin component: BamMC406_3669; anthranilate 1,2-dioxygenase ferredoxin reductase component: BamMC406_3670. Alternatively: Anthranilate + Oxygen + NADPH + H+ <=> Catechol + Ammonia + CO2 + NADP+ (R00825, EC 1.14.12.1). Catalysed by anthranilate 1,2-dioxygenase large subunit: BamMC406_3667; anthranilate 1,2-dioxygenase small subunit: BamMC406_3668; anthranilate 1,2-dioxygenase ferredoxin component: BamMC406_3669; anthranilate 1,2-dioxygenase ferredoxin reductase component: BamMC406_3670.

[Phosphate acetyltransferase-acetate kinase pathway, acetyl-CoA => acetate (module M00579, complete in this genome)]
1) Acetyl-CoA <=> Acetyl phosphate. Acetyl-CoA + Orthophosphate <=> CoA + Acetyl phosphate (R00230, EC 2.3.1.8). Catalysed by phosphate acetyltransferase: BamMC406_4289.
2) Acetyl phosphate <=> Acetate. ATP + Acetate <=> ADP + Acetyl phosphate (R00315, EC 2.7.2.1). Catalysed by acetate kinase: BamMC406_4284.

[Reductive pentose phosphate cycle (Calvin cycle) (module M00165, partly present)]
1) CO2 + D-Ribulose 1,5-bisphosphate <=> 3-Phospho-D-glycerate. Reaction R00024. No gene is listed for this step.
2) 3-Phospho-D-glycerate <=> 3-Phospho-D-glyceroyl phosphate. ATP + 3-Phospho-D-glycerate <=> ADP + 3-Phospho-D-glyceroyl phosphate (R01512, EC 2.7.2.3). Catalysed by phosphoglycerate kinase: BamMC406_2548.
3) 3-Phospho-D-glyceroyl phosphate <=> D-Glyceraldehyde 3-phosphate. D-Glyceraldehyde 3-phosphate + Orthophosphate + NAD+ <=> 3-Phospho-D-glyceroyl phosphate + NADH + H+ (R01061, EC 1.2.1.12). Catalysed by glyceraldehyde 3-phosphate dehydrogenase (phosphorylating): BamMC406_0563.
4) D-Glyceraldehyde 3-phosphate <=> Glycerone phosphate (R01015, EC 5.3.1.1). Catalysed by triosephosphate isomerase (TIM): BamMC406_2168.
5) D-Glyceraldehyde 3-phosphate + Glycerone phosphate <=> D-Fructose 1,6-bisphosphate. D-Fructose 1,6-bisphosphate <=> Glycerone phosphate + D-Glyceraldehyde 3-phosphate (R01068, EC 4.1.2.13). Catalysed by fructose-bisphosphate aldolase, class II: BamMC406_2546.
6) D-Fructose 1,6-bisphosphate <=> D-Fructose 6-phosphate. D-Fructose 1,6-bisphosphate + H2O <=> D-Fructose 6-phosphate + Orthophosphate (R00762, EC 3.1.3.11). Catalysed by fructose-1,6-bisphosphatase I: BamMC406_0889.
7) D-Fructose 6-phosphate + D-Glyceraldehyde 3-phosphate <=> D-Erythrose 4-phosphate + D-Xylulose 5-phosphate. Reaction R01067 (BamMC406_0562, BamMC406_2287, BamMC406_2288, BamMC406_4663, BamMC406_4664, BamMC406_4930, BamMC406_4931), as in step 8 of module M00004.
8) D-Erythrose 4-phosphate + Glycerone phosphate <=> Sedoheptulose 1,7-bisphosphate. Sedoheptulose 1,7-bisphosphate <=> Glycerone phosphate + D-Erythrose 4-phosphate (R01829, EC 4.1.2.13). Catalysed by fructose-bisphosphate aldolase, class II: BamMC406_2546.
9) From the product of step 7: D-Erythrose 4-phosphate + D-Fructose 6-phosphate <=> Sedoheptulose 7-phosphate + D-Glyceraldehyde 3-phosphate. Reaction R08575 (BamMC406_2254), as in step 7 of module M00004.
10) From the product of step 8: Sedoheptulose 1,7-bisphosphate <=> Sedoheptulose 7-phosphate. Reaction R01845. No gene is listed for this step.
11) Sedoheptulose 7-phosphate + D-Glyceraldehyde 3-phosphate <=> D-Ribose 5-phosphate + D-Xylulose 5-phosphate. Reaction R01641 (BamMC406_0562, BamMC406_2287, BamMC406_2288, BamMC406_4663, BamMC406_4664, BamMC406_4930, BamMC406_4931), as in step 6 of module M00004.
12) D-Ribose 5-phosphate <=> D-Ribulose 5-phosphate. Reaction R01056 (BamMC406_1471), as in step 5 of module M00004.
13) From the product of step 11: D-Xylulose 5-phosphate <=> D-Ribulose 5-phosphate. Reaction R01529 (BamMC406_0465), as in step 4 of module M00004.
14) D-Ribulose 5-phosphate <=> D-Ribulose 1,5-bisphosphate. Reaction R01523. No gene is listed for this step.

[Reductive citrate cycle (Arnon-Buchanan cycle) (module M00173, partly present)]
1) Acetyl-CoA <=> Pyruvate. Reaction R01196 or R10866. No gene is listed for this step.
2) Pyruvate <=> Phosphoenolpyruvate. ATP + Pyruvate + H2O <=> AMP + Phosphoenolpyruvate + Orthophosphate (R00199, EC 2.7.9.2). Catalysed by pyruvate, water dikinase: BamMC406_1904.
3) Phosphoenolpyruvate <=> Oxaloacetate. Orthophosphate + Oxaloacetate <=> H2O + Phosphoenolpyruvate + CO2 (R00345, EC 4.1.1.31). Catalysed by phosphoenolpyruvate carboxylase: BamMC406_2335.
  Alternative to steps 2-3: Pyruvate <=> Oxaloacetate. ATP + Pyruvate + HCO3- <=> ADP + Orthophosphate + Oxaloacetate (R00344, EC 6.4.1.1). Catalysed by pyruvate carboxylase: BamMC406_5521.
4) Oxaloacetate <=> (S)-Malate. Reaction R00342 (BamMC406_3825, BamMC406_4642), as in step 8 of module M00982.
5) (S)-Malate <=> Fumarate. Reaction R01082 (BamMC406_2112, BamMC406_0970), as in step 7 of module M00982.
6) Fumarate <=> Succinate. Reaction R02164 (BamMC406_3829, BamMC406_3830, BamMC406_3827, BamMC406_3828), as in step 6 of module M00982.
7) Succinate <=> Succinyl-CoA. ATP + Succinate + CoA <=> ADP + Orthophosphate + Succinyl-CoA (R00405, EC 6.2.1.5). Catalysed by succinyl-CoA synthetase alpha subunit: BamMC406_2569; succinyl-CoA synthetase beta subunit: BamMC406_2570.
8) Succinyl-CoA <=> 2-Oxoglutarate. Reaction R01197. No gene is listed for this step.
9) 2-Oxoglutarate <=> Isocitrate. Isocitrate + NADP+ <=> 2-Oxoglutarate + CO2 + NADPH + H+ (R00267, EC 1.1.1.42). Catalysed by isocitrate dehydrogenase: BamMC406_2442, BamMC406_2443.
10) Isocitrate <=> cis-Aconitate. Isocitrate <=> cis-Aconitate + H2O (R01900, EC 4.2.1.3). Catalysed by aconitate hydratase: BamMC406_3821; aconitate hydratase 2 / 2-methylisocitrate dehydratase: BamMC406_6450.
11) cis-Aconitate <=> Citrate. Citrate <=> cis-Aconitate + H2O (R01325, EC 4.2.1.3). Catalysed by aconitate hydratase: BamMC406_3821; aconitate hydratase 2 / 2-methylisocitrate dehydratase: BamMC406_6450.
12) Citrate <=> (3S)-Citryl-CoA. Reaction R01322. No gene is listed for this step.
13) (3S)-Citryl-CoA <=> Oxaloacetate + Acetyl-CoA. Reaction R00354. No gene is listed for this step.

[Phenylacetate degradation, phenylaxetate => acetyl-CoA/succinyl-CoA (module M00878, partly present)]
1) Phenylacetic acid <=> Phenylacetyl-CoA. ATP + Phenylacetic acid + CoA <=> AMP + Diphosphate + Phenylacetyl-CoA (R02539, EC 6.2.1.30). Catalysed by phenylacetate-CoA ligase: BamMC406_0469, BamMC406_4422.
2) Phenylacetyl-CoA <=> 2-(1,2-Epoxy-1,2-dihydrophenyl)acetyl-CoA. Phenylacetyl-CoA + Oxygen + NADPH + H+ <=> 2-(1,2-Epoxy-1,2-dihydrophenyl)acetyl-CoA + H2O + NADP+ (R09838, EC 1.14.13.149). Catalysed by ring-1,2-phenylacetyl-CoA epoxidase subunit PaaA: BamMC406_0258, BamMC406_5827; ring-1,2-phenylacetyl-CoA epoxidase subunit PaaB: BamMC406_0257; ring-1,2-phenylacetyl-CoA epoxidase subunit PaaC: BamMC406_0256; ring-1,2-phenylacetyl-CoA epoxidase subunit PaaD: BamMC406_0255; ring-1,2-phenylacetyl-CoA epoxidase subunit PaaE: BamMC406_0254.
3) 2-(1,2-Epoxy-1,2-dihydrophenyl)acetyl-CoA <=> 2-Oxepin-2(3H)-ylideneacetyl-CoA (R09837, EC 5.3.3.18). Catalysed by 2-(1,2-epoxy-1,2-dihydrophenyl)acetyl-CoA isomerase: BamMC406_0471.
4) 2-Oxepin-2(3H)-ylideneacetyl-CoA <=> 3-Oxo-5,6-dehydrosuberyl-CoA semialdehyde. Reaction R09836. No gene is listed for this step.
5) 3-Oxo-5,6-dehydrosuberyl-CoA semialdehyde <=> 3-Oxo-5,6-dehydrosuberyl-CoA. Reaction R09820. No gene is listed for this step.
6) 3-Oxo-5,6-dehydrosuberyl-CoA <=> 5-Carboxy-2-pentenoyl-CoA. 3-Oxo-5,6-dehydrosuberyl-CoA + CoA <=> 5-Carboxy-2-pentenoyl-CoA + Acetyl-CoA (R09839, EC 2.3.1.223). Catalysed by 2-(1,2-epoxy-1,2-dihydrophenyl)acetyl-CoA isomerase: BamMC406_0471.
7) 5-Carboxy-2-pentenoyl-CoA <=> (3S)-3-Hydroxyadipyl-CoA. 5-Carboxy-2-pentenoyl-CoA + H2O <=> (3S)-3-Hydroxyadipyl-CoA (R06942, EC 4.2.1.17). Catalysed by enoyl-CoA hydratase: BamMC406_0474.
8) (3S)-3-Hydroxyadipyl-CoA <=> 3-Oxoadipyl-CoA. (3S)-3-Hydroxyadipyl-CoA + NAD+ <=> 3-Oxoadipyl-CoA + NADH + H+ (R06941, EC 1.1.1.157). Catalysed by 3-hydroxybutyryl-CoA dehydrogenase: BamMC406_3533, BamMC406_4423, BamMC406_5530.
9) 3-Oxoadipyl-CoA <=> Succinyl-CoA. Succinyl-CoA + Acetyl-CoA <=> CoA + 3-Oxoadipyl-CoA (R00829, EC 2.3.1.16, 2.3.1.174). Catalysed by acetyl-CoA acyltransferase: BamMC406_1822, BamMC406_2637; 3-oxoadipyl-CoA thiolase: BamMC406_0472, BamMC406_5246.

[Formaldehyde assimilation, serine pathway (module M00346, partly present)]
1) Glycine <=> L-Serine. 5,10-Methylenetetrahydrofolate + Glycine + H2O <=> Tetrahydrofolate + L-Serine (R00945, EC 2.1.2.1). Catalysed by glycine hydroxymethyltransferase: BamMC406_0700, BamMC406_3363, BamMC406_5022.
2) L-Serine <=> Hydroxypyruvate. Reaction R00588. No gene is listed for this step.
3) Hydroxypyruvate <=> D-Glycerate. D-Glycerate + NAD+ <=> Hydroxypyruvate + NADH + H+ (R01388, EC 1.1.1.29, 1.1.1.81). Catalysed by glycerate dehydrogenase: BamMC406_1619; glyoxylate/hydroxypyruvate/2-ketogluconate reductase: BamMC406_0983, BamMC406_1652; glyoxylate/hydroxypyruvate reductase: BamMC406_2869, BamMC406_6053.
4) D-Glycerate <=> 2-Phospho-D-glycerate. D-Glycerate + ATP <=> 2-Phospho-D-glycerate + ADP (R08572, EC 2.7.1.165). Catalysed by glycerate 2-kinase: BamMC406_1843.
5) 2-Phospho-D-glycerate <=> Phosphoenolpyruvate. 2-Phospho-D-glycerate <=> Phosphoenolpyruvate + H2O (R00658, EC 4.2.1.11). Catalysed by enolase 1/2/3: BamMC406_2017.
6) Phosphoenolpyruvate <=> Oxaloacetate. Reaction R00345 (BamMC406_2335), as in step 3 of module M00173.
7) Oxaloacetate <=> (S)-Malate. Reaction R00342 (BamMC406_3825, BamMC406_4642), as in step 8 of module M00982.
8) (S)-Malate <=> L-Malyl-CoA. Reaction R01256. No gene is listed for this step.
9) L-Malyl-CoA <=> Glyoxylate. Reaction R00473. No gene is listed for this step.
10) Glyoxylate <=> Glycine. Reaction R00588. No gene is listed for this step.

[Xylene degradation, xylene => methylbenzoate (module M00537, partly present)]
1) p-Xylene <=> 4-Methylbenzyl alcohol. Reaction R05288. No gene is listed for this step.
2) 4-Methylbenzyl alcohol <=> p-Tolualdehyde. 4-Methylbenzyl alcohol + NAD+ <=> p-Tolualdehyde + NADH + H+ (R05282, EC 1.1.1.90). Catalysed by aryl-alcohol dehydrogenase: BamMC406_6306.
3) p-Tolualdehyde <=> Toluate. p-Tolualdehyde + NADP+ + H2O <=> Toluate + NADPH + H+ (R05289, EC 1.2.1.28). Catalysed by benzaldehyde dehydrogenase (NAD): BamMC406_2501, BamMC406_6305.
4) New starting compound: o-Xylene <=> 2-Methylbenzyl alcohol. Reaction R05442. No gene is listed for this step.
5) 2-Methylbenzyl alcohol <=> 2-Methylbenzaldehyde. 2-Methylbenzyl alcohol + NAD+ <=> 2-Methylbenzaldehyde + NADH + H+ (R05348, EC 1.1.1.90). Catalysed by aryl-alcohol dehydrogenase: BamMC406_6306.
6) 2-Methylbenzaldehyde <=> o-Toluate. 2-Methylbenzaldehyde + NADP+ + H2O <=> o-Toluate + NADPH + H+ (R05663, EC 1.2.1.28). Catalysed by benzaldehyde dehydrogenase (NAD): BamMC406_2501, BamMC406_6305.
7) New starting compound: m-Xylene <=> 3-Methylbenzyl alcohol. Reaction R05443. No gene is listed for this step.
8) 3-Methylbenzyl alcohol <=> 3-Methylbenzaldehyde. 3-Methylbenzyl alcohol + NAD+ <=> 3-Methylbenzaldehyde + NADH + H+ (R05347, EC 1.1.1.90). Catalysed by aryl-alcohol dehydrogenase: BamMC406_6306.
9) 3-Methylbenzaldehyde <=> m-Methylbenzoate. 3-Methylbenzaldehyde + NADP+ + H2O <=> m-Methylbenzoate + NADPH + H+ (R05664, EC 1.2.1.28). Catalysed by benzaldehyde dehydrogenase (NAD): BamMC406_2501, BamMC406_6305.

[Ectoine biosynthesis, aspartate => ectoine (module M00033, partly present)]
1) L-Aspartate <=> 4-Phospho-L-aspartate. ATP + L-Aspartate <=> ADP + 4-Phospho-L-aspartate (R00480, EC 2.7.2.4). Catalysed by aspartate kinase: BamMC406_1979.
2) 4-Phospho-L-aspartate <=> L-Aspartate 4-semialdehyde. L-Aspartate 4-semialdehyde + Orthophosphate + NADP+ <=> 4-Phospho-L-aspartate + NADPH + H+ (R02291, EC 1.2.1.11). Catalysed by aspartate-semialdehyde dehydrogenase: BamMC406_3849.
3) L-Aspartate 4-semialdehyde <=> L-2,4-Diaminobutanoate. Reaction R06977 (BamMC406_5780), as in step 3 of module M00919.
4) L-2,4-Diaminobutanoate <=> N(gamma)-Acetyldiaminobutyrate. Reaction R06978. No gene is listed for this step.
5) N(gamma)-Acetyldiaminobutyrate <=> Ectoine. N(gamma)-Acetyldiaminobutyrate <=> H2O + Ectoine (R06979, EC 4.2.1.108). Catalysed by L-ectoine synthase: BamMC406_4451.

[Assimilatory sulfate reduction, sulfate => H2S (module M00176, partly present)]
1) Sulfate <=> Adenylyl sulfate. ATP + Sulfate <=> Diphosphate + Adenylyl sulfate (R00529, EC 2.7.7.4). Catalysed by sulfate adenylyltransferase subunit 1: BamMC406_2388; sulfate adenylyltransferase subunit 2: BamMC406_2389.
2) Adenylyl sulfate <=> 3'-Phosphoadenylyl sulfate. Reaction R00509. No gene is listed for this step.
3) 3'-Phosphoadenylyl sulfate <=> Sulfite. Thioredoxin + 3'-Phosphoadenylyl sulfate <=> Thioredoxin disulfide + Sulfite + Adenosine 3',5'-bisphosphate (R02021, EC 1.8.4.8). Catalysed by phosphoadenosine phosphosulfate reductase: BamMC406_2390.
4) Sulfite <=> Hydrogen sulfide. Hydrogen sulfide + 3 NADP+ + 3 H2O <=> Sulfite + 3 NADPH + 3 H+ (R00858, EC 1.8.1.2). Catalysed by sulfite reductase (NADPH) flavoprotein alpha-component: BamMC406_4398; sulfite reductase (NADPH) hemoprotein beta-component: BamMC406_2392, BamMC406_4393.

[Galacturonate degradation, bacteria, galacturonate => pyruvate + glyceraldehyde-3P (module M00631, partly present)]
1) D-Galacturonate <=> D-Tagaturonate. Reaction R01983. No gene is listed for this step.
2) D-Tagaturonate <=> D-Altronate. D-Altronate + NAD+ <=> D-Tagaturonate + NADH + H+ (R02555, EC 1.1.1.58). Catalysed by tagaturonate reductase: BamMC406_1248.
3) D-Altronate <=> 2-Dehydro-3-deoxy-D-gluconate. Reaction R01540. No gene is listed for this step.
4) 2-Dehydro-3-deoxy-D-gluconate <=> 2-Dehydro-3-deoxy-6-phospho-D-gluconate. ATP + 2-Dehydro-3-deoxy-D-gluconate <=> ADP + 2-Dehydro-3-deoxy-6-phospho-D-gluconate (R01541, EC 2.7.1.45). Catalysed by 2-dehydro-3-deoxygluconokinase: BamMC406_1654, BamMC406_1694.
5) 2-Dehydro-3-deoxy-6-phospho-D-gluconate <=> Pyruvate + D-Glyceraldehyde 3-phosphate. Reaction R05605 (BamMC406_0582), as in step 4 of module M00008.

[Toluene degradation, toluene => benzoate (module M00538, partly present)]
1) Toluene <=> Benzyl alcohol. Reaction R02550. No gene is listed for this step.
2) Benzyl alcohol <=> Benzaldehyde. Benzyl alcohol + NAD+ <=> Benzaldehyde + NADH + H+ (R01763, EC 1.1.1.90). Catalysed by aryl-alcohol dehydrogenase: BamMC406_6306.
3) Benzaldehyde <=> Benzoate. Benzaldehyde + NAD+ + H2O <=> Benzoate + NADH + H+ (R01419, EC 1.2.1.28). Catalysed by benzaldehyde dehydrogenase (NAD): BamMC406_2501, BamMC406_6305.

[Dimethylsulfoniopropionate (DMSP) degradation, demethylation pathway, DMSP => methanethiol (module M00990, partly present)]
1) S,S-Dimethyl-beta-propiothetin <=> 3-(Methylthio)propanoate. Reaction R10333. No gene is listed for this step.
2) 3-(Methylthio)propanoate <=> 3-(Methylthio)propanoyl-CoA. ATP + 3-(Methylthio)propanoate + CoA <=> AMP + Diphosphate + 3-(Methylthio)propanoyl-CoA (R10820, EC 6.2.1.44). Catalysed by 3-(methylthio)propionyl---CoA ligase: BamMC406_1825, BamMC406_4191, BamMC406_5782.
3) 3-(Methylthio)propanoyl-CoA <=> 3-(Methylthio)acryloyl-CoA. 3-(Methylthio)propanoyl-CoA + Acceptor <=> 3-(Methylthio)acryloyl-CoA + Reduced acceptor (R11130, EC 1.3.99.41). Catalysed by 3-(methylsulfanyl)propanoyl-CoA dehydrogenase: BamMC406_2639, BamMC406_5533.
4) 3-(Methylthio)acryloyl-CoA <=> Methanethiol + Acetaldehyde. Reaction R10936. No gene is listed for this step.

[Further reactions]
  Acetyl-CoA <=> Malonyl-CoA. ATP + Acetyl-CoA + HCO3- <=> ADP + Orthophosphate + Malonyl-CoA (R00742, EC 6.4.1.2). Catalysed by acetyl-CoA carboxylase, biotin carboxylase subunit: BamMC406_0530; acetyl-CoA carboxylase carboxyl transferase subunit alpha: BamMC406_1981; acetyl-CoA carboxylase carboxyl transferase subunit beta: BamMC406_3856; acetyl-CoA carboxylase biotin carboxyl carrier protein: BamMC406_0531.
  3-Hydroxypropionyl-CoA <=> Propenoyl-CoA. 3-Hydroxypropionyl-CoA <=> Propenoyl-CoA + H2O (R03045, EC 4.2.1.17). Catalysed by enoyl-CoA hydratase: BamMC406_0474.
  Propenoyl-CoA <=> Propanoyl-CoA. Propanoyl-CoA + NADP+ <=> Propenoyl-CoA + NADPH + H+ (R00919, EC 1.3.1.-). Catalysed by acrylyl-CoA reductase (NADPH): BamMC406_5289.
  3-Methylfumaryl-CoA <=> (3S)-Citramalyl-CoA. 3-Methylfumaryl-CoA + H2O <=> (3S)-Citramalyl-CoA (R09282, EC 4.2.1.153). Catalysed by 3-methylfumaryl-CoA hydratase: BamMC406_5975.
  Crotonoyl-CoA <=> (S)-3-Hydroxybutanoyl-CoA. (S)-3-Hydroxybutanoyl-CoA <=> Crotonoyl-CoA + H2O (R03026, EC 4.2.1.17). Catalysed by enoyl-CoA hydratase: BamMC406_0474.
  (S)-3-Hydroxybutanoyl-CoA <=> Acetoacetyl-CoA. (S)-3-Hydroxybutanoyl-CoA + NAD+ <=> Acetoacetyl-CoA + NADH + H+ (R01975, EC 1.1.1.35). Catalysed by 3-hydroxyacyl-CoA dehydrogenase: BamMC406_1824, BamMC406_2638, BamMC406_2796.
  Acetoacetyl-CoA <=> Acetyl-CoA. 2 Acetyl-CoA <=> CoA + Acetoacetyl-CoA (R00238, EC 2.3.1.16, 2.3.1.9). Catalysed by acetyl-CoA C-acetyltransferase: BamMC406_1701, BamMC406_1822, BamMC406_2691, BamMC406_5531, BamMC406_5725; acetyl-CoA acyltransferase: BamMC406_1822, BamMC406_2637.
  2-Hydroxymuconate <=> gamma-Oxalocrotonate (R03966, EC 5.3.2.6). Catalysed by 4-oxalocrotonate tautomerase: BamMC406_3427, BamMC406_3523, BamMC406_3752, BamMC406_4534.
  2-Hydroxy-5-methyl-cis,cis-muconate <=> 2-Oxo-5-methyl-cis-muconate (R05389, EC 5.3.2.6). Catalysed by 4-oxalocrotonate tautomerase: BamMC406_3427, BamMC406_3523, BamMC406_3752, BamMC406_4534.
  Acetoacetyl-CoA <=> (R)-3-Hydroxybutanoyl-CoA. (R)-3-Hydroxybutanoyl-CoA + NADP+ <=> Acetoacetyl-CoA + NADPH + H+ (R01977, EC 1.1.1.36). Catalysed by acetoacetyl-CoA reductase: BamMC406_1700, BamMC406_2690, BamMC406_4287.
  Oxaloacetate + Acetyl-CoA <=> Citrate. Citrate + CoA <=> Acetyl-CoA + H2O + Oxaloacetate (R00351, EC 2.3.3.1, 2.3.3.5). Catalysed by citrate synthase: BamMC406_2452, BamMC406_3832, BamMC406_6077; 2-methylcitrate synthase: BamMC406_5388.
  Isocitrate <=> Oxalosuccinate. Isocitrate + NADP+ <=> Oxalosuccinate + NADPH + H+ (R01899, EC 1.1.1.42). Catalysed by isocitrate dehydrogenase: BamMC406_2442, BamMC406_2443.
  Oxalosuccinate <=> 2-Oxoglutarate. Oxalosuccinate <=> 2-Oxoglutarate + CO2 (R00268, EC 1.1.1.42). Catalysed by isocitrate dehydrogenase: BamMC406_2442, BamMC406_2443.
  2-Oxoglutarate <=> L-Glutamate. L-Glutamate + NADP+ + H2O <=> 2-Oxoglutarate + Ammonia + NADPH + H+ (R00248, EC 1.4.1.13, 1.4.1.3). Catalysed by glutamate dehydrogenase (NAD(P)+): BamMC406_0589; glutamate synthase (NADPH) large chain: BamMC406_0330; glutamate synthase (NADPH) small chain: BamMC406_0331.
